Pathway: Phosphonate and phosphinate metabolism - Dysgonomonas sp. HDW5B
KEGG pathway dyh00440
Organism: Dysgonomonas sp. HDW5B (Prokaryotes > Bacteria > Bacteroidota > Dysgonomonas)
Projected from a reference pathway through KEGG orthologs, so not all of it need apply to this organism.
Only part of this genome's gene assignments is listed here.
Class: Metabolism > Metabolism of other amino acids

Natural products containing carbon-phosphorous bonds, so-called C-P compounds, are derivatives of phosphonate and phosphinate with substitution of alkyl group for hydrogen of phosphorus-hydrogen bonds. C-P compounds have been found in many organisms, but only protists and bacteria, mostly Actinobacteria, have biosynthetic capacity. A common reaction in the biosynthetic pathway is C-P bond forming reaction from phosphoenolpyruvate (PEP) to phosphonopyruvate (PnPy) catalyzed by PEP phosphomutase. 2-Aminoethylphosphonate (AEP) is the most abundant C-P compound in the natural world. AEP derivatives include phosphonoprotein, phosphonoglycan, and phosphonolipid. Other known C-P compounds are bioactive substances used in medicine (antibiotics) and agriculture (herbicide) such as fosfomycin, FR-33289, rhizocticin, and bialaphos.

Reactions
  alpha-D-Ribose 1,2-cyclic phosphate 5-phosphate => D-Ribose 1,5-bisphosphate. alpha-D-Ribose 1,2-cyclic phosphate 5-phosphate + H2O <=> D-Ribose 1,5-bisphosphate (R10205, EC 3.1.4.55). Catalysed by phosphoribosyl 1,2-cyclic phosphate phosphodiesterase: G7051_01495.
  2-Aminoethylphosphonate => 2-Acetamidoethylphosphonate. Acetyl-CoA + 2-Aminoethylphosphonate <=> 2-Acetamidoethylphosphonate + CoA (R11479, EC 2.3.1.280). Catalysed by (aminoalkyl)phosphonate N-acetyltransferase / [protein]-L-lysine N-acetyltransferase: G7051_04875.
